Transport, Inner Membrane in an organism or community that the file does not name
Subsystem of bin58.mdl (vicru93/Community-scale-metabolic-modelling-in-AD), a genome-scale metabolic model of an organism or community that the file does not name. It holds 9 reactions and 12 genes.
The model file names no subsystems; reactions are grouped by the subsystem or pathway that their identifiers have in BiGG, VMH, KEGG or MetaCyc, so a group may be only a fragment of its pathway.

reaction | equation | compartment | EC | gene rule | PMID
acetate reversible transport via proton symport | Acetate [extracellular space] + H+ [extracellular space] <-> Acetate [cytosol] + H+ [cytosol] | several | 2.A.1.13.- | bin58.fa_assembly.RAST.CDS.37_mRNA and bin58.fa_assembly.RAST.CDS.37 | -
Na+/Acetate symport (periplasm) | Acetate [extracellular space] + Na+ [extracellular space] <-> Acetate [cytosol] + Na+ [cytosol] | several | - | bin58.fa_assembly.RAST.CDS.900_mRNA and bin58.fa_assembly.RAST.CDS.900 | -
Glycine betaine transport via ABC system | H2O [cytosol] + ATP [cytosol] + BET [extracellular space] -> ADP [cytosol] + Phosphate [cytosol] + H+ [cytosol] + BET [cytosol] | several | 3.A.1.12.- | bin58.fa_assembly.RAST.CDS.790_mRNA and bin58.fa_assembly.RAST.CDS.791_mRNA and bin58.fa_assembly.RAST.CDS.790 and bin58.fa_assembly.RAST.CDS.791 and bin58.fa_assembly.RAST.CDS.792 | -
nonpolar-amino-acid-transporting ATPase | H2O [cytosol] + ATP [cytosol] + L-Proline [extracellular space] -> ADP [cytosol] + Phosphate [cytosol] + H+ [cytosol] + L-Proline [cytosol] | several | 3.6.3.22 | bin58.fa_assembly.RAST.CDS.790_mRNA and bin58.fa_assembly.RAST.CDS.790 | -
Crotono-betaine ABC transport | H2O [cytosol] + ATP [cytosol] + crotonobetaine [extracellular space] -> ADP [cytosol] + Phosphate [cytosol] + H+ [cytosol] + crotonobetaine [cytosol] | several | - | bin58.fa_assembly.RAST.CDS.791_mRNA and bin58.fa_assembly.RAST.CDS.791 | -
Adenosylcobalamin transport via ABC system (periplasm) | H2O [cytosol] + ATP [cytosol] + Calomide [extracellular space] -> ADP [cytosol] + Phosphate [cytosol] + H+ [cytosol] + Calomide [cytosol] | several | 3.6.3.33 | bin58.fa_assembly.RAST.CDS.538_mRNA and bin58.fa_assembly.RAST.CDS.563 and bin58.fa_assembly.RAST.CDS.538 | -
pyruvate reversible transport via proton symport | Pyruvate [extracellular space] + H+ [extracellular space] <-> Pyruvate [cytosol] + H+ [cytosol] | several | - | - | -
hydrogen transport via diffusion (extracellular to periplasm) | H2 [cytosol] <-> H2 [extracellular space] | several | - | - | -
THRt2 | H+ [extracellular space] + L-Threonine [extracellular space] -> H+ [cytosol] + L-Threonine [cytosol] | several | - | - | -

Genes: bin58.fa_assembly.RAST.CDS.37_mRNA, bin58.fa_assembly.RAST.CDS.37, bin58.fa_assembly.RAST.CDS.790_mRNA, bin58.fa_assembly.RAST.CDS.791_mRNA, bin58.fa_assembly.RAST.CDS.790, bin58.fa_assembly.RAST.CDS.791, bin58.fa_assembly.RAST.CDS.792, bin58.fa_assembly.RAST.CDS.538_mRNA, bin58.fa_assembly.RAST.CDS.563, bin58.fa_assembly.RAST.CDS.538, bin58.fa_assembly.RAST.CDS.900_mRNA, bin58.fa_assembly.RAST.CDS.900